One subsystem of akk_GCF_018847015.1 (Zhangjyfree/fast-mic-manuscript), a genome-scale metabolic model of an organism or community that the file does not name: 5 reactions and 1 gene.

1. alpha-D-Glucose 1-phosphate 1,6-phosphomutase, EC 5.4.2.2
   Glucose-1-phosphate ⇌ D-glucose-6-phosphate  (cytosol)
   Genes: NZ_CP072018_1_1777

2. D-Ribose 1,5-phosphomutase, EC 5.4.2.2
   Ribose 1-phosphate ⇌ ribose-5-phosphate  (cytosol)
   Genes: NZ_CP072018_1_1777

3. alpha-D-Hexose 1-phosphate 1,6-phosphomutase, EC 5.4.2.2
   alpha-D-Hexose 1-phosphate ⇌ alpha-D-Hexose 6-phosphate  (cytosol)
   Genes: NZ_CP072018_1_1777

4. alpha-D-glucose 1,6-phosphomutase, EC 5.4.2.2
   Glucose-1-phosphate ⇌ beta-D-Glucose 6-phosphate  (cytosol)
   Genes: NZ_CP072018_1_1777

5. D-Ribose 1,5-phosphomutase, EC 5.4.2.2
   Ribose 1-phosphate ⇌ alpha-D-Ribose 5-phosphate  (cytosol)
   Genes: NZ_CP072018_1_1777

Subsystem: CDP-6-deoxy-D-gulose biosynthesis